Biosynthesis of secondary metabolites - Tolypothrix tenuis (part 2 of 3)
KEGG pathway ttq01110
Organism: Tolypothrix tenuis (Prokaryotes > Bacteria > Cyanobacteriota > Tolypothrix)
Projected from a reference pathway through KEGG orthologs, so not all of it need apply to this organism.

Histidine biosynthesis, PRPP => histidine (module M00026, partly present)
9. L-Histidinol <=> L-Histidinal. L-Histidinol + NAD+ <=> L-Histidinal + NADH + H+ (R03012, EC 1.1.1.23). Catalysed by histidinol dehydrogenase: hisD (NIES37_44340), NIES37_52470.
10. L-Histidinal <=> L-Histidine. L-Histidinal + H2O + NAD+ <=> L-Histidine + NADH + H+ (R01163, EC 1.1.1.23). Catalysed by histidinol dehydrogenase: hisD, NIES37_52470.

Valine/isoleucine biosynthesis, pyruvate => valine / 2-oxobutanoate => isoleucine (module M00019, partly present)
1. Pyruvate <=> (S)-2-Acetolactate. (S)-2-Acetolactate + CO2 <=> 2 Pyruvate (R00226, EC 2.2.1.6). Catalysed by acetolactate synthase I/II/III large subunit: NIES37_08250, NIES37_65940; acetolactate synthase I/III small subunit: ilvH (NIES37_57340).
2. (S)-2-Acetolactate <=> 3-Hydroxy-3-methyl-2-oxobutanoic acid (R05071, EC 1.1.1.86). Catalysed by ketol-acid reductoisomerase: NIES37_34050.
3. 3-Hydroxy-3-methyl-2-oxobutanoic acid <=> (R)-2,3-Dihydroxy-3-methylbutanoate. (R)-2,3-Dihydroxy-3-methylbutanoate + NADP+ <=> 3-Hydroxy-3-methyl-2-oxobutanoic acid + NADPH + H+ (R04440, EC 1.1.1.86). Catalysed by ketol-acid reductoisomerase: NIES37_34050.
  Alternative to steps 2-3: (S)-2-Acetolactate => (R)-2,3-Dihydroxy-3-methylbutanoate. (R)-2,3-Dihydroxy-3-methylbutanoate + NADP+ <=> (S)-2-Acetolactate + NADPH + H+ (R04439, EC 1.1.1.86). Catalysed by ketol-acid reductoisomerase: NIES37_34050.
4. (R)-2,3-Dihydroxy-3-methylbutanoate <=> 3-Methyl-2-oxobutanoic acid. (R)-2,3-Dihydroxy-3-methylbutanoate <=> 3-Methyl-2-oxobutanoic acid + H2O (R04441, EC 4.2.1.9). Catalysed by dihydroxy-acid dehydratase: NIES37_43460, NIES37_62190.
5. 3-Methyl-2-oxobutanoic acid <=> L-Valine. Reaction R01214. No gene is listed for this step.
6. New starting compound: 2-Oxobutanoate <=> (S)-2-Aceto-2-hydroxybutanoate. Pyruvate + 2-Oxobutanoate <=> (S)-2-Aceto-2-hydroxybutanoate + CO2 (R08648, EC 2.2.1.6). Catalysed by acetolactate synthase I/II/III large subunit: NIES37_08250, NIES37_65940; acetolactate synthase I/III small subunit: ilvH.
7. (S)-2-Aceto-2-hydroxybutanoate <=> (R)-3-Hydroxy-3-methyl-2-oxopentanoate (R05069, EC 1.1.1.86). Catalysed by ketol-acid reductoisomerase: NIES37_34050.
8. (R)-3-Hydroxy-3-methyl-2-oxopentanoate <=> (R)-2,3-Dihydroxy-3-methylpentanoate. (R)-2,3-Dihydroxy-3-methylpentanoate + NADP+ <=> (R)-3-Hydroxy-3-methyl-2-oxopentanoate + NADPH + H+ (R05068, EC 1.1.1.86). Catalysed by ketol-acid reductoisomerase: NIES37_34050.
9. (R)-2,3-Dihydroxy-3-methylpentanoate <=> (S)-3-Methyl-2-oxopentanoic acid. (R)-2,3-Dihydroxy-3-methylpentanoate <=> (S)-3-Methyl-2-oxopentanoic acid + H2O (R05070, EC 4.2.1.9). Catalysed by dihydroxy-acid dehydratase: NIES37_43460, NIES37_62190.
10. (S)-3-Methyl-2-oxopentanoic acid <=> L-Isoleucine. Reaction R02199. No gene is listed for this step.

Riboflavin biosynthesis, plants and bacteria, GTP => riboflavin/FMN/FAD (module M00125, partly present)
1. GTP <=> 2,5-Diamino-6-(5-phospho-D-ribosylamino)pyrimidin-4(3H)-one. GTP + 4 H2O <=> Formate + 2,5-Diamino-6-(5-phospho-D-ribosylamino)pyrimidin-4(3H)-one + 2 Orthophosphate (R00425, EC 3.5.4.25). Catalysed by 3,4-dihydroxy 2-butanone 4-phosphate synthase / GTP cyclohydrolase II: NIES37_09120.
2. 2,5-Diamino-6-(5-phospho-D-ribosylamino)pyrimidin-4(3H)-one <=> 5-Amino-6-(5'-phosphoribosylamino)uracil. 2,5-Diamino-6-(5-phospho-D-ribosylamino)pyrimidin-4(3H)-one + H2O <=> 5-Amino-6-(5'-phosphoribosylamino)uracil + Ammonia (R03459, EC 3.5.4.26). Catalysed by diaminohydroxyphosphoribosylaminopyrimidine deaminase / 5-amino-6-(5-phosphoribosylamino)uracil reductase: NIES37_57840.
3. 5-Amino-6-(5'-phosphoribosylamino)uracil <=> 5-Amino-6-(5'-phospho-D-ribitylamino)uracil. 5-Amino-6-(5'-phospho-D-ribitylamino)uracil + NADP+ <=> 5-Amino-6-(5'-phosphoribosylamino)uracil + NADPH + H+ (R03458, EC 1.1.1.193). Catalysed by diaminohydroxyphosphoribosylaminopyrimidine deaminase / 5-amino-6-(5-phosphoribosylamino)uracil reductase: NIES37_57840.
4. 5-Amino-6-(5'-phospho-D-ribitylamino)uracil <=> 5-Amino-6-(1-D-ribitylamino)uracil. Reaction R07280. No gene is listed for this step.
5. New starting compound: D-Ribulose 5-phosphate <=> L-3,4-Dihydroxybutan-2-one 4-phosphate. D-Ribulose 5-phosphate <=> L-3,4-Dihydroxybutan-2-one 4-phosphate + Formate (R07281, EC 4.1.99.12). Catalysed by 3,4-dihydroxy 2-butanone 4-phosphate synthase / GTP cyclohydrolase II: NIES37_09120.
6. 5-Amino-6-(1-D-ribitylamino)uracil + L-3,4-Dihydroxybutan-2-one 4-phosphate <=> 6,7-Dimethyl-8-(D-ribityl)lumazine. 5-Amino-6-(1-D-ribitylamino)uracil + L-3,4-Dihydroxybutan-2-one 4-phosphate <=> 6,7-Dimethyl-8-(D-ribityl)lumazine + 2 H2O + Orthophosphate (R04457, EC 2.5.1.78). Catalysed by 6,7-dimethyl-8-ribityllumazine synthase: NIES37_04740.
7. 6,7-Dimethyl-8-(D-ribityl)lumazine <=> Riboflavin. 2 6,7-Dimethyl-8-(D-ribityl)lumazine <=> Riboflavin + 5-Amino-6-(1-D-ribitylamino)uracil (R00066, EC 2.5.1.9). Catalysed by riboflavin synthase: NIES37_55330.
8. Riboflavin <=> FMN. ATP + Riboflavin <=> ADP + FMN (R00549, EC 2.7.1.26). Catalysed by riboflavin kinase / FMN adenylyltransferase: NIES37_47480.
9. FMN <=> FAD. ATP + FMN <=> Diphosphate + FAD (R00161, EC 2.7.7.2). Catalysed by riboflavin kinase / FMN adenylyltransferase: NIES37_47480.

Shikimate pathway, phosphoenolpyruvate + erythrose-4P => chorismate (module M00022, partly present)
1. Phosphoenolpyruvate + D-Erythrose 4-phosphate <=> 2-Dehydro-3-deoxy-D-arabino-heptonate 7-phosphate. Phosphoenolpyruvate + D-Erythrose 4-phosphate + H2O <=> 2-Dehydro-3-deoxy-D-arabino-heptonate 7-phosphate + Orthophosphate (R01826, EC 2.5.1.54). Catalysed by 3-deoxy-7-phosphoheptulonate synthase: NIES37_44390; 3-deoxy-7-phosphoheptulonate synthase: NIES37_31880, NIES37_50960.
2. 2-Dehydro-3-deoxy-D-arabino-heptonate 7-phosphate <=> 3-Dehydroquinate. 2-Dehydro-3-deoxy-D-arabino-heptonate 7-phosphate <=> 3-Dehydroquinate + Orthophosphate (R03083, EC 4.2.3.4). Catalysed by 3-dehydroquinate synthase: NIES37_20850.
3. 3-Dehydroquinate <=> 3-Dehydroshikimate. 3-Dehydroquinate <=> 3-Dehydroshikimate + H2O (R03084, EC 4.2.1.10). Catalysed by 3-dehydroquinate dehydratase II: NIES37_59450.
4. 3-Dehydroshikimate <=> Shikimate. Reaction R02413. No gene is listed for this step.
5. Shikimate <=> Shikimate 3-phosphate. ATP + Shikimate <=> ADP + Shikimate 3-phosphate (R02412, EC 2.7.1.71). Catalysed by shikimate kinase: NIES37_06220.
6. Shikimate 3-phosphate <=> 5-O-(1-Carboxyvinyl)-3-phosphoshikimate. Phosphoenolpyruvate + Shikimate 3-phosphate <=> Orthophosphate + 5-O-(1-Carboxyvinyl)-3-phosphoshikimate (R03460, EC 2.5.1.19). Catalysed by 3-phosphoshikimate 1-carboxyvinyltransferase: NIES37_12000.
7. 5-O-(1-Carboxyvinyl)-3-phosphoshikimate <=> Chorismate. 5-O-(1-Carboxyvinyl)-3-phosphoshikimate <=> Chorismate + Orthophosphate (R01714, EC 4.2.3.5). Catalysed by chorismate synthase: NIES37_62280.

Glyoxylate cycle (module M00012, partly present)
1. Acetyl-CoA + Oxaloacetate <=> Citrate. Citrate + CoA <=> Acetyl-CoA + H2O + Oxaloacetate (R00351, EC 2.3.3.5). Catalysed by 2-methylcitrate synthase: gltA (NIES37_43280).
2. Citrate <=> cis-Aconitate. Citrate <=> cis-Aconitate + H2O (R01325, EC 4.2.1.3). Catalysed by aconitate hydratase 2 / 2-methylisocitrate dehydratase: NIES37_22450.
3. cis-Aconitate <=> Isocitrate. Isocitrate <=> cis-Aconitate + H2O (R01900, EC 4.2.1.3). Catalysed by aconitate hydratase 2 / 2-methylisocitrate dehydratase: NIES37_22450.
4. Isocitrate <=> Glyoxylate. Reaction R00479. No gene is listed for this step.
5. Acetyl-CoA + Glyoxylate => (S)-Malate. Reaction R00472 or R00473 then R10612. No gene is listed for this step.
6. (S)-Malate <=> Oxaloacetate. (S)-Malate + NAD+ <=> Oxaloacetate + NADH + H+ (R00342, EC 1.1.1.37). Catalysed by malate dehydrogenase: NIES37_53510.

Pantothenate biosynthesis, valine/L-aspartate => pantothenate (module M00119, partly present)
1. L-Valine <=> 3-Methyl-2-oxobutanoic acid. Reaction R01214. No gene is listed for this step.
2. 3-Methyl-2-oxobutanoic acid <=> 2-Dehydropantoate. 5,10-Methylenetetrahydrofolate + 3-Methyl-2-oxobutanoic acid + H2O <=> Tetrahydrofolate + 2-Dehydropantoate (R01226, EC 2.1.2.11). Catalysed by 3-methyl-2-oxobutanoate hydroxymethyltransferase: NIES37_03970.
3. 2-Dehydropantoate <=> (R)-Pantoate. (R)-Pantoate + NADP+ <=> 2-Dehydropantoate + NADPH + H+ (R02472, EC 1.1.1.169). Catalysed by 2-dehydropantoate 2-reductase: NIES37_28770.
4. New starting compound: L-Aspartate <=> beta-Alanine. L-Aspartate <=> beta-Alanine + CO2 (R00489, EC 4.1.1.11). Catalysed by aspartate 1-decarboxylase: NIES37_18760.
5. (R)-Pantoate + beta-Alanine <=> Pantothenate. ATP + (R)-Pantoate + beta-Alanine <=> AMP + Diphosphate + Pantothenate (R02473, EC 6.3.2.1). Catalysed by pantoate ligase / CMP/dCMP kinase: NIES37_35290.

Phenylalanine biosynthesis, chorismate => phenylpyruvate => phenylalanine (module M00024, partly present)
1. Chorismate <=> Prephenate (R01715, EC 5.4.99.5). Catalysed by chorismate mutase: NIES37_14980; chorismate mutase: NIES37_02910.
2. Prephenate <=> Phenylpyruvate. Prephenate <=> Phenylpyruvate + H2O + CO2 (R01373, EC 4.2.1.51). Catalysed by prephenate dehydratase: NIES37_57570.
3. Phenylpyruvate <=> L-Phenylalanine. L-Phenylalanine + 2-Oxoglutarate <=> Phenylpyruvate + L-Glutamate (R00694, EC 2.6.1.1, 2.6.1.9). Catalysed by aspartate aminotransferase: NIES37_26020; histidinol-phosphate aminotransferase: NIES37_06800, NIES37_34400.

Further reactions
  trans,trans-Farnesyl diphosphate <=> Presqualene diphosphate. 2 trans,trans-Farnesyl diphosphate <=> Diphosphate + Presqualene diphosphate (R00702, EC 2.5.1.21). Catalysed by farnesyl-diphosphate farnesyltransferase: NIES37_34170.
  Presqualene diphosphate <=> Squalene. Presqualene diphosphate + NADPH + H+ <=> Diphosphate + Squalene + NADP+ (R02872, EC 2.5.1.21). Catalysed by farnesyl-diphosphate farnesyltransferase: NIES37_34170.
  trans-Anhydromevalonate 5-phosphate <=> Isopentenyl phosphate. trans-Anhydromevalonate 5-phosphate <=> Isopentenyl phosphate + CO2 (R12895, EC 4.1.1.126). Catalysed by flavin prenyltransferase: NIES37_06180.
  Chorismate <=> 4-Hydroxybenzoate. 4-Hydroxybenzoate + Pyruvate <=> Chorismate (R01302, EC 4.1.3.40). Catalysed by chorismate lyase: NIES37_18060.
  4-Hydroxybenzoate + all-trans-Polyprenyl diphosphate <=> 4-Hydroxy-3-polyprenylbenzoate. all-trans-Polyprenyl diphosphate + 4-Hydroxybenzoate <=> 4-Hydroxy-3-polyprenylbenzoate + Diphosphate (R05000, EC 2.5.1.39). Catalysed by 4-hydroxybenzoate polyprenyltransferase: ubiA_1 (NIES37_05040).
  4-Hydroxy-3-polyprenylbenzoate <=> 2-Polyprenylphenol. 2-Polyprenylphenol + CO2 <=> 4-Hydroxy-3-polyprenylbenzoate (R04985, EC 4.1.1.98). Catalysed by 4-hydroxy-3-polyprenylbenzoate decarboxylase: NIES37_51350; flavin prenyltransferase: NIES37_06180.
  2-Polyprenyl-6-methoxyphenol <=> 2-Methoxy-6-all-trans-polyprenyl-1,4-benzoquinol. 2-Polyprenyl-6-methoxyphenol + Oxygen <=> 2-Methoxy-6-all-trans-polyprenyl-1,4-benzoquinol + H2O (R12658, EC 1.14.13.-). Catalysed by 2-octaprenyl-6-methoxyphenol hydroxylase: NIES37_52680.
  D-Fructose 6-phosphate <=> D-Mannose 6-phosphate. D-Mannose 6-phosphate <=> D-Fructose 6-phosphate (R00772, EC 5.3.1.8). Catalysed by mannose-6-phosphate isomerase: NIES37_20140, NIES37_57490.
  D-Mannose 6-phosphate <=> D-Mannose 1-phosphate (R01818, EC 5.4.2.8). Catalysed by mannose-1-phosphate guanylyltransferase / phosphomannomutase: NIES37_00030.
  D-Mannose 1-phosphate <=> GDP-mannose. GTP + D-Mannose 1-phosphate <=> Diphosphate + GDP-mannose (R00885, EC 2.7.7.13). Catalysed by mannose-1-phosphate guanylyltransferase: NIES37_06670; mannose-1-phosphate guanylyltransferase: NIES37_14950; mannose-1-phosphate guanylyltransferase / phosphomannomutase: NIES37_00030.
  Isopenicillin N <=> Penicillin N (R04147, EC 5.1.1.17). Catalysed by isopenicillin-N epimerase: NIES37_54700.
  Uroporphyrinogen III <=> Precorrin 2. 2 S-Adenosyl-L-methionine + Uroporphyrinogen III <=> 2 S-Adenosyl-L-homocysteine + Precorrin 2 (R03194, EC 2.1.1.107). Catalysed by uroporphyrin-III C-methyltransferase: NIES37_24880; uroporphyrinogen III methyltransferase / synthase: NIES37_61230.
  Anthraniloyl-CoA <=> 2-Methylquinolin-4-ol. Anthraniloyl-CoA + 2 Malonyl-CoA <=> 2-Methylquinolin-4-ol + 3 CO2 + 3 CoA (R12049, EC 2.3.1.-). Catalysed by acyl carrier protein: NIES37_15810.
  Indoleglycerol phosphate <=> Indole. Indoleglycerol phosphate <=> Indole + D-Glyceraldehyde 3-phosphate (R02340, EC 4.2.1.20). Catalysed by tryptophan synthase alpha chain: NIES37_05270; tryptophan synthase beta chain: trpB.
  L-Methionine <=> S-Adenosyl-L-methionine. Orthophosphate + Diphosphate + S-Adenosyl-L-methionine <=> ATP + L-Methionine + H2O (R00177, EC 2.5.1.6). Catalysed by S-adenosylmethionine synthetase: NIES37_64950.
  L-4-Hydroxyphenylglycine + L-Arginine + L-Serine <=> Nocardicin G. 5 ATP + 3 L-4-Hydroxyphenylglycine + L-Arginine + L-Serine + H2O <=> 5 AMP + 5 Diphosphate + Nocardicin G + L-4-Hydroxyphenylglycyl-L-arginine (R10880). Catalysed by MbtH protein: NIES37_70620.
  L-Tryptophan <=> Tryptamine. L-Tryptophan <=> Tryptamine + CO2 (R00685, EC 4.1.1.105, 4.1.1.28). Catalysed by aromatic-L-amino-acid/L-tryptophan decarboxylase: NIES37_28040.
  beta-Carotene <=> Echinenone. beta-Carotene + 2 Reduced acceptor + 2 Oxygen <=> Echinenone + 2 Acceptor + 3 H2O (R05345, EC 1.14.99.63). Catalysed by beta-carotene/zeaxanthin 4-ketolase: NIES37_32330, NIES37_64410.
  Echinenone <=> Canthaxanthin. Echinenone + 2 Reduced acceptor + 2 Oxygen <=> Canthaxanthin + 2 Acceptor + 3 H2O (R07563, EC 1.14.99.63). Catalysed by beta-carotene/zeaxanthin 4-ketolase: NIES37_32330, NIES37_64410.
  L-Arogenate <=> L-Tyrosine. L-Arogenate + NADP+ <=> L-Tyrosine + CO2 + NADPH + H+ (R00733, EC 1.3.1.78). Catalysed by arogenate dehydrogenase (NADP+): NIES37_51040.
  L-Arogenate <=> L-Phenylalanine. L-Arogenate <=> L-Phenylalanine + H2O + CO2 (R00691, EC 4.2.1.51). Catalysed by prephenate dehydratase: NIES37_57570.
  L-Histidine => Hercynine. L-Histidine + 3 S-Adenosyl-L-methionine + H+ <=> Hercynine + 3 S-Adenosyl-L-homocysteine (R01169, EC 2.1.1.44). Catalysed by L-histidine Nalpha-methyltransferase: NIES37_29070, NIES37_34770.
  trans,trans-Farnesyl diphosphate <=> di-trans,poly-cis-Undecaprenyl diphosphate. trans,trans-Farnesyl diphosphate + 8 Isopentenyl diphosphate <=> di-trans,poly-cis-Undecaprenyl diphosphate + 8 Diphosphate (R06447, EC 2.5.1.31). Catalysed by undecaprenyl diphosphate synthase: NIES37_22750, NIES37_45670.
  trans,trans-Farnesyl diphosphate <=> (1E,4S,5E,7R)-Germacra-1(10),5-dien-11-ol. trans,trans-Farnesyl diphosphate + H2O <=> (1E,4S,5E,7R)-Germacra-1(10),5-dien-11-ol + Diphosphate (R07647, EC 4.2.3.22). Catalysed by germacradienol/geosmin synthase: NIES37_33160.
  (1E,4S,5E,7R)-Germacra-1(10),5-dien-11-ol <=> Geosmin. (1E,4S,5E,7R)-Germacra-1(10),5-dien-11-ol + H2O <=> Geosmin + Acetone (R09487, EC 4.1.99.16). Catalysed by germacradienol/geosmin synthase: NIES37_33160.
  Acyl-carrier protein + Malonyl-CoA <=> Malonyl-[acyl-carrier protein]. Malonyl-CoA + Acyl-carrier protein <=> CoA + Malonyl-[acyl-carrier protein] (R01626, EC 2.3.1.39). Catalysed by [acyl-carrier-protein] S-malonyltransferase: NIES37_10960.
  Acetyl-CoA <=> Malonyl-CoA. ATP + Acetyl-CoA + HCO3- <=> ADP + Orthophosphate + Malonyl-CoA (R00742, EC 6.4.1.2). Catalysed by acetyl-CoA carboxylase, biotin carboxylase subunit: NIES37_18080; acetyl-CoA carboxylase carboxyl transferase subunit alpha: NIES37_04880; acetyl-CoA carboxylase carboxyl transferase subunit beta: NIES37_30980; acetyl-CoA carboxylase biotin carboxyl carrier protein: NIES37_49680.
  Acetaldehyde <=> Acetate. Acetaldehyde + NAD+ + H2O <=> Acetate + NADH + H+ (R00710, EC 1.2.1.3). Catalysed by aldehyde dehydrogenase (NAD+): NIES37_00160, NIES37_42040.
  Acetate <=> Acetyl-CoA. ATP + Acetate + CoA <=> AMP + Diphosphate + Acetyl-CoA (R00235, EC 6.2.1.1). Catalysed by acetyl-CoA synthetase: NIES37_11990.
  Malonyl-CoA <=> Dodecanoyl-[acyl-carrier protein]. Malonyl-CoA + Acetyl-CoA <=> Dodecanoyl-[acyl-carrier protein] (R11671). Catalysed by 3-oxoacyl-[acyl-carrier protein] reductase: NIES37_08070, NIES37_13280, fabG (NIES37_20810), NIES37_60210, NIES37_70710; enoyl-[acyl-carrier protein] reductase I: NIES37_09330; [acyl-carrier-protein] S-malonyltransferase: NIES37_10960.
  L-Aspartate <=> Oxaloacetate. L-Aspartate + 2-Oxoglutarate <=> Oxaloacetate + L-Glutamate (R00355, EC 2.6.1.1). Catalysed by aspartate aminotransferase: NIES37_26020.
  Phosphoenolpyruvate + Glycerone <=> Pyruvate + Glycerone phosphate (R01012, EC 2.7.1.121). Catalysed by phosphoenolpyruvate---glycerone phosphotransferase subunit DhaK: NIES37_24650.
  Pyruvate <=> Phosphoenolpyruvate. ATP + Pyruvate + H2O <=> AMP + Phosphoenolpyruvate + Orthophosphate (R00199, EC 2.7.9.2). Catalysed by pyruvate, water dikinase: NIES37_03430, NIES37_11850, NIES37_22620, NIES37_64060.
  Pyruvate <=> Phosphoenolpyruvate. ATP + Pyruvate <=> ADP + Phosphoenolpyruvate (R00200, EC 2.7.1.40). Catalysed by pyruvate kinase: NIES37_03740, pykF4 (NIES37_22600), NIES37_63550.
  Pyruvate <=> Acetyl-CoA. Pyruvate + CoA + NAD+ <=> Acetyl-CoA + CO2 + NADH + H+ (R00209, EC 1.2.1.104). Catalysed by pyruvate dehydrogenase E1 component subunit alpha: NIES37_44290; pyruvate dehydrogenase E1 component subunit beta: NIES37_58200; dihydrolipoyl dehydrogenase: NIES37_54890; pyruvate dehydrogenase E2 component (dihydrolipoyllysine-residue acetyltransferase): NIES37_14530.
  Pyruvate <=> Acetyl-CoA. 2 Reduced ferredoxin + Acetyl-CoA + CO2 + 2 H+ <=> 2 Oxidized ferredoxin + Pyruvate + CoA (R01196, EC 1.2.7.1). Catalysed by pyruvate-ferredoxin/flavodoxin oxidoreductase: NIES37_08370, NIES37_40230.
  4-Coumarate <=> 4-Hydroxystyrene. 4-Coumarate <=> 4-Hydroxystyrene + CO2 (R02952, EC 4.1.1.102). Catalysed by flavin prenyltransferase: NIES37_06180.
  Sinapyl alcohol <=> Syringyl lignin (R03919, EC 1.11.1.21). Catalysed by catalase-peroxidase: NIES37_27280.
  3,4-Dihydroxy-L-phenylalanine <=> Dopamine. 3,4-Dihydroxy-L-phenylalanine <=> Dopamine + CO2 (R02080, EC 4.1.1.28). Catalysed by aromatic-L-amino-acid/L-tryptophan decarboxylase: NIES37_28040.
  Dopamine <=> 3,4-Dihydroxyphenylacetaldehyde. Dopamine + H2O + Oxygen <=> 3,4-Dihydroxyphenylacetaldehyde + Ammonia + Hydrogen peroxide (R04300, EC 1.4.3.21). Catalysed by primary-amine oxidase: tynA (NIES37_10230).
  (S)-4-Hydroxymandelate <=> 4-Hydroxyphenylglyoxylate. (S)-4-Hydroxymandelate + Oxygen <=> 4-Hydroxyphenylglyoxylate + Hydrogen peroxide (R06633, EC 1.1.3.46). Catalysed by 4-hydroxymandelate oxidase: NIES37_61750.
  L-Tyrosine <=> 3-(4-Hydroxyphenyl)pyruvate. L-Tyrosine + 2-Oxoglutarate <=> 3-(4-Hydroxyphenyl)pyruvate + L-Glutamate (R00734, EC 2.6.1.1, 2.6.1.9). Catalysed by aspartate aminotransferase: NIES37_26020; histidinol-phosphate aminotransferase: NIES37_06800, NIES37_34400.
  L-Tyrosine <=> Tyramine. L-Tyrosine <=> Tyramine + CO2 (R00736, EC 4.1.1.28). Catalysed by aromatic-L-amino-acid/L-tryptophan decarboxylase: NIES37_28040.
  Coniferyl alcohol <=> Guaiacyl lignin (R02596, EC 1.11.1.21). Catalysed by catalase-peroxidase: NIES37_27280.
  4-Coumaryl alcohol <=> p-Hydroxyphenyl lignin (R04007, EC 1.11.1.21). Catalysed by catalase-peroxidase: NIES37_27280.
  Geranylgeranyl diphosphate <=> Phytyl diphosphate. Geranylgeranyl diphosphate + 3 H+ + 3 NADPH <=> Phytyl diphosphate + 3 NADP+ (R02063, EC 1.3.1.83). Catalysed by geranylgeranyl diphosphate/geranylgeranyl-bacteriochlorophyllide a reductase: NIES37_63310.
  Geranylgeranyl diphosphate <=> all-trans-Nonaprenyl diphosphate. Geranylgeranyl diphosphate + 5 Isopentenyl diphosphate <=> all-trans-Nonaprenyl diphosphate + 5 Diphosphate (R09251, EC 2.5.1.85). Catalysed by all-trans-nonaprenyl-diphosphate synthase: sds (NIES37_57960).
  Dimethylallyl diphosphate <=> tRNA containing 6-isopentenyladenosine. Dimethylallyl diphosphate + tRNA adenine <=> Diphosphate + tRNA containing 6-isopentenyladenosine (R01122, EC 2.5.1.75). Catalysed by tRNA dimethylallyltransferase: NIES37_62480.
  Dimethylallyl diphosphate <=> 1-Hydroxy-2-methyl-2-butenyl 4-diphosphate. Dimethylallyl diphosphate + 2 Oxidized ferredoxin + H2O <=> 1-Hydroxy-2-methyl-2-butenyl 4-diphosphate + 2 Reduced ferredoxin + 2 H+ (R08210, EC 1.17.7.4). Catalysed by 4-hydroxy-3-methylbut-2-en-1-yl diphosphate reductase: NIES37_23480.
  L-Valine <=> 3-Methyl-2-oxobutanoic acid. L-Valine + Pyruvate <=> 3-Methyl-2-oxobutanoic acid + L-Alanine (R01215, EC 2.6.1.66). Catalysed by valine--pyruvate aminotransferase: avtA (NIES37_63610).
  2-Oxoglutarate <=> Succinyl-CoA. 2-Oxoglutarate + CoA + NAD+ <=> Succinyl-CoA + CO2 + NADH + H+ (R08549, EC 1.2.1.105). Catalysed by dihydrolipoyl dehydrogenase: NIES37_54890.
  L-Glutamate <=> L-Glutamyl 5-phosphate. ATP + L-Glutamate <=> ADP + L-Glutamyl 5-phosphate (R00239, EC 2.7.2.11). Catalysed by glutamate 5-kinase: NIES37_42240.
  L-Glutamate <=> N-Acetyl-L-glutamate. Acetyl-CoA + L-Glutamate <=> CoA + N-Acetyl-L-glutamate (R00259, EC 2.3.1.1). Catalysed by amino-acid N-acetyltransferase: NIES37_50350; glutamate N-acetyltransferase / amino-acid N-acetyltransferase: NIES37_42330, argJ (NIES37_46390).
  N-Acetyl-L-glutamate <=> N-Acetyl-L-glutamate 5-phosphate. ATP + N-Acetyl-L-glutamate <=> ADP + N-Acetyl-L-glutamate 5-phosphate (R02649, EC 2.7.2.8). Catalysed by acetylglutamate kinase: argB (NIES37_06600).
  Uroporphyrinogen I <=> Coproporphyrinogen I. Uroporphyrinogen I <=> Coproporphyrinogen I + 4 CO2 (R04972, EC 4.1.1.37). Catalysed by uroporphyrinogen decarboxylase: NIES37_27920.
  Protoporphyrin <=> Magnesium protoporphyrin. ATP + Protoporphyrin + Magnesium cation + H2O <=> ADP + Orthophosphate + Magnesium protoporphyrin + 2 H+ (R03877, EC 6.6.1.1). Catalysed by magnesium chelatase subunit H: NIES37_03870, chlH (NIES37_23900); magnesium chelatase subunit I: NIES37_09470.
  Magnesium protoporphyrin <=> Magnesium protoporphyrin monomethyl ester. S-Adenosyl-L-methionine + Magnesium protoporphyrin <=> S-Adenosyl-L-homocysteine + Magnesium protoporphyrin monomethyl ester (R04237, EC 2.1.1.11). Catalysed by magnesium-protoporphyrin O-methyltransferase: NIES37_06240.
  Magnesium protoporphyrin monomethyl ester <=> 13(1)-Hydroxy-magnesium-protoporphyrin IX 13-monomethyl ester. Magnesium protoporphyrin monomethyl ester + NADPH + H+ + Oxygen <=> 13(1)-Hydroxy-magnesium-protoporphyrin IX 13-monomethyl ester + NADP+ + H2O (R06265, EC 1.14.13.81). Catalysed by magnesium-protoporphyrin IX monomethyl ester (oxidative) cyclase: NIES37_40840, NIES37_61450, NIES37_66480.
  13(1)-Hydroxy-magnesium-protoporphyrin IX 13-monomethyl ester <=> 13(1)-Oxo-magnesium-protoporphyrin IX 13-monomethyl ester. 13(1)-Hydroxy-magnesium-protoporphyrin IX 13-monomethyl ester + NADPH + H+ + Oxygen <=> 13(1)-Oxo-magnesium-protoporphyrin IX 13-monomethyl ester + NADP+ + 2 H2O (R06266, EC 1.14.13.81). Catalysed by magnesium-protoporphyrin IX monomethyl ester (oxidative) cyclase: NIES37_40840, NIES37_61450, NIES37_66480.
  13(1)-Oxo-magnesium-protoporphyrin IX 13-monomethyl ester <=> Divinylprotochlorophyllide. 13(1)-Oxo-magnesium-protoporphyrin IX 13-monomethyl ester + NADPH + H+ + Oxygen <=> Divinylprotochlorophyllide + NADP+ + 2 H2O (R06267, EC 1.14.13.81). Catalysed by magnesium-protoporphyrin IX monomethyl ester (oxidative) cyclase: NIES37_40840, NIES37_61450, NIES37_66480.
  13(1)-Oxo-magnesium-protoporphyrin IX 13-monomethyl ester <=> Divinylprotochlorophyllide. 13(1)-Oxo-magnesium-protoporphyrin IX 13-monomethyl ester + S-Adenosyl-L-methionine <=> Divinylprotochlorophyllide + 5'-Deoxyadenosine + L-Methionine (R06270, EC 1.21.98.3). Catalysed by anaerobic magnesium-protoporphyrin IX monomethyl ester cyclase: NIES37_07680.
  13(1)-Hydroxy-magnesium-protoporphyrin IX 13-monomethyl ester <=> 13(1)-Oxo-magnesium-protoporphyrin IX 13-monomethyl ester. 13(1)-Hydroxy-magnesium-protoporphyrin IX 13-monomethyl ester + S-Adenosyl-L-methionine <=> 13(1)-Oxo-magnesium-protoporphyrin IX 13-monomethyl ester + 5'-Deoxyadenosine + L-Methionine (R06269, EC 1.21.98.3). Catalysed by anaerobic magnesium-protoporphyrin IX monomethyl ester cyclase: NIES37_07680.
  Magnesium protoporphyrin monomethyl ester <=> 13(1)-Hydroxy-magnesium-protoporphyrin IX 13-monomethyl ester. Magnesium protoporphyrin monomethyl ester + S-Adenosyl-L-methionine + H2O <=> 13(1)-Hydroxy-magnesium-protoporphyrin IX 13-monomethyl ester + 5'-Deoxyadenosine + L-Methionine (R06268, EC 1.21.98.3). Catalysed by anaerobic magnesium-protoporphyrin IX monomethyl ester cyclase: NIES37_07680.
  Biliverdin <=> (3Z)-Phycocyanobilin. Biliverdin + 4 Reduced ferredoxin <=> (3Z)-Phycocyanobilin + 4 Oxidized ferredoxin (R05817, EC 1.3.7.5). Catalysed by phycocyanobilin:ferredoxin oxidoreductase: NIES37_23840.
  Biliverdin <=> 15,16-Dihydrobiliverdin. Biliverdin + Reduced ferredoxin <=> 15,16-Dihydrobiliverdin + Oxidized ferredoxin (R05818, EC 1.3.7.2). Catalysed by 15,16-dihydrobiliverdin:ferredoxin oxidoreductase: NIES37_33640.
  15,16-Dihydrobiliverdin <=> (3Z)-Phycoerythrobilin. 15,16-Dihydrobiliverdin + Reduced ferredoxin <=> (3Z)-Phycoerythrobilin + Oxidized ferredoxin (R05819, EC 1.3.7.3). Catalysed by phycoerythrobilin:ferredoxin oxidoreductase: NIES37_33630.
  Heme <=> Heme O. Heme + H2O + trans,trans-Farnesyl diphosphate <=> Heme O + Diphosphate (R07411, EC 2.5.1.141). Catalysed by heme o synthase: NIES37_41540.
  Heme O <=> Heme A. Heme O + H2O + 2 Acceptor <=> Heme A + 2 Reduced acceptor (R07412, EC 1.17.99.9). Catalysed by heme a synthase: NIES37_41530.
  Heme <=> Biliverdin. Heme + 6 Reduced ferredoxin + 3 Oxygen + 6 H+ <=> Biliverdin + Fe2+ + CO + 6 Oxidized ferredoxin + 3 H2O (R11579, EC 1.14.15.20). Catalysed by heme oxygenase (biliverdin-producing, ferredoxin): NIES37_07660, NIES37_32190, NIES37_40830, NIES37_66460.
  Heme <=> Biliverdin-IX-delta. Heme + 3 Reduced acceptor + 3 Oxygen <=> Biliverdin-IX-delta + CO + Fe2+ + 3 Acceptor + 3 H2O (R11816, EC 1.14.99.58). Catalysed by heme oxygenase (biliverdin-IX-beta and delta-forming): NIES37_36100.
  3-Phospho-D-glycerate <=> 3-Phospho-D-glyceroyl phosphate. ATP + 3-Phospho-D-glycerate <=> ADP + 3-Phospho-D-glyceroyl phosphate (R01512, EC 2.7.2.3). Catalysed by phosphoglycerate kinase: NIES37_52070.
  3-Phospho-D-glycerate <=> 3-Phosphonooxypyruvate. 3-Phospho-D-glycerate + NAD+ <=> 3-Phosphonooxypyruvate + NADH + H+ (R01513, EC 1.1.1.95). Catalysed by D-3-phosphoglycerate dehydrogenase / 2-oxoglutarate reductase: NIES37_30700.
  L-Serine <=> Pyruvate. L-Serine <=> Pyruvate + Ammonia (R00220, EC 4.3.1.19). Catalysed by threonine dehydratase: NIES37_29430.
  O-Phospho-L-serine <=> 3-Phosphonooxypyruvate. O-Phospho-L-serine + 2-Oxoglutarate <=> 3-Phosphonooxypyruvate + L-Glutamate (R04173, EC 2.6.1.52). Catalysed by phosphoserine aminotransferase: NIES37_59090.
  L-Homocysteine <=> L-Methionine. 5-Methyltetrahydrofolate + L-Homocysteine <=> Tetrahydrofolate + L-Methionine (R00946, EC 2.1.1.13). Catalysed by 5-methyltetrahydrofolate--homocysteine methyltransferase: NIES37_63010.
  2-(2'-Methylthio)ethylmalic acid <=> 3-(2'-Methylthio)ethylmalic acid (R08620, EC 4.2.1.170). Catalysed by 3-isopropylmalate/(R)-2-methylmalate dehydratase large subunit: NIES37_66520.
  2-Phospho-D-glycerate <=> Phosphoenolpyruvate. 2-Phospho-D-glycerate <=> Phosphoenolpyruvate + H2O (R00658, EC 4.2.1.11). Catalysed by enolase 1/2/3: NIES37_09100.
  2-Phospho-D-glycerate <=> 3-Phospho-D-glycerate (R01518, EC 5.4.2.12). Catalysed by 2,3-bisphosphoglycerate-independent phosphoglycerate mutase: NIES37_16660.
  Ammonia <=> L-Glutamine. L-Glutamine + H2O <=> L-Glutamate + Ammonia (R00256, EC 3.5.1.2, 6.3.5.5). Catalysed by glutaminase: NIES37_24200, NIES37_35320; carbamoyl-phosphate synthase large subunit: carB; carbamoyl-phosphate synthase small subunit: NIES37_21750; phosphoribosylformylglycinamidine synthase subunit PurQ / glutaminase: NIES37_21580.
  L-Proline <=> (S)-1-Pyrroline-5-carboxylate. L-Proline + NAD+ <=> (S)-1-Pyrroline-5-carboxylate + NADH + H+ (R01248, EC 1.5.1.2). Catalysed by pyrroline-5-carboxylate reductase: NIES37_48010.
